Glutathione metabolism in Limosilactobacillus reuteri
Subsystem of Lactobacillus reuteri strain 117w (Tjmoutinho/Lactobacillus), a genome-scale metabolic model of Limosilactobacillus reuteri. It holds 4 reactions and 5 genes.
The model file names no subsystems; reactions are grouped by the subsystem or pathway that their identifiers have in BiGG, VMH, KEGG or MetaCyc, so a group may be only a fragment of its pathway.

1. L-cysteinylglycine dipeptidase (rxn00650_c), EC 3.4.11.1, 3.4.11.2, 3.4.11.23
   H2O + Cys-Gly ⇌ Glycine + L-Cysteine  (cytosol)
   Genes: 1598_._323_._peg_._393 or 1598_._323_._peg_._1991

2. L-Glutamate:L-cysteine gamma-ligase (ADP-forming) (rxn00646_c), EC 6.3.2.2
   ATP + L-Glutamate + L-Cysteine → ADP + Phosphate + H+ + gamma-Glutamylcysteine  (cytosol)
   Genes: 1598_._323_._peg_._403 or 1598_._323_._peg_._871

3. glutathione gamma-glutamylaminopeptidase (rxn00350_c), EC 2.3.2.2, 3.4.19.13
   L-Glutamate + Cys-Gly → H2O + GSH  (cytosol)

4. Thiosulfate:thiol sulfurtransferase (rxn06060_c), EC 2.8.1.3
   2 GSH + H2S2O3 ⇌ H+ + Sulfite + Oxidized glutathione + H2S  (cytosol)
   Genes: 1598_._323_._peg_._1587

Genes: 1598_._323_._peg_._403, 1598_._323_._peg_._871, 1598_._323_._peg_._393, 1598_._323_._peg_._1991, 1598_._323_._peg_._1587